Cardiolipin Biosynthesis CL(i-13:0/i-14:0/18:2(9Z,11Z)/i-21:0) (SMP0057544, PW058465)

Organism: Homo sapiens
Category: Disease

Reactions and transport:
1. NADH + Dihydroxyacetone phosphate + Hydrogen Ion => NAD + Glycerol 3-phosphate; enzyme: Glycerol-3-phosphate dehydrogenase [NAD(+)], cytoplasmic (GPD1)
2. Isotridecanoyl-CoA + Glycerol 3-phosphate => Coenzyme A + LPA(i-13:0/0:0); enzyme: Glycerol-3-phosphate acyltransferase 1, mitochondrial (GPAM)
3. LPA(i-13:0/0:0) + Isotetradecanoyl-CoA => Coenzyme A + PA(i-13:0/i-14:0); enzyme: 1-acyl-sn-glycerol-3-phosphate acyltransferase epsilon (AGPAT5)
4. Cytidine triphosphate + PA(i-13:0/i-14:0) => CDP-DG(i-13:0/i-14:0) + Pyrophosphate; enzyme: Phosphatidate cytidylyltransferase 2 (CDS2); EC 2.7.7.41
5. CDP-DG(i-13:0/i-14:0) + Glycerol 3-phosphate => Cytidine monophosphate + PGP(i-13:0/i-14:0); enzyme: CDP-diacylglycerol--glycerol-3-phosphate 3-phosphatidyltransferase, mitochondrial (PGS1); EC 2.7.8.5
6. Water + PGP(i-13:0/i-14:0) => Phosphate + PG(i-13:0/i-14:0); enzyme: Phosphatidylglycerophosphatase and protein-tyrosine phosphatase 1 (PTPMT1)
7. PG(i-13:0/i-14:0) + CDP-DG(18:2(9Z,11Z)/i-21:0) => Cytidine monophosphate + CL(i-13:0/i-14:0/18:2(9Z,11Z)/i-21:0); enzyme: Cardiolipin synthase (CRLS1)

Linked pathways:
Glycolysis via Dihydroxyacetone phosphate

Proteins:
Phosphatidate cytidylyltransferase 2 (CDS2, O95674); Cardiolipin synthase (CRLS1, Q9UJA2); CDP-diacylglycerol--glycerol-3-phosphate 3-phosphatidyltransferase, mitochondrial (PGS1, Q32NB8); Glycerol-3-phosphate acyltransferase 1, mitochondrial (GPAM, Q9HCL2); Glycerol-3-phosphate dehydrogenase [NAD(+)], cytoplasmic (GPD1, P21695); Phosphatidylglycerophosphatase and protein-tyrosine phosphatase 1 (PTPMT1, Q8WUK0); 1-acyl-sn-glycerol-3-phosphate acyltransferase epsilon (AGPAT5, Q9NUQ2)

Metabolites:
CDP-DG(18:2(9Z,11Z)/i-21:0); CDP-DG(i-13:0/i-14:0); CL(i-13:0/i-14:0/18:2(9Z,11Z)/i-21:0); Coenzyme A; Cytidine monophosphate; Cytidine triphosphate; Dihydroxyacetone phosphate; Glycerol 3-phosphate; Hydrogen Ion; Isotetradecanoyl-CoA; Isotridecanoyl-CoA; LPA(i-13:0/0:0); NAD; NADH; PA(i-13:0/i-14:0); PG(i-13:0/i-14:0); PGP(i-13:0/i-14:0); Phosphate; Pyrophosphate; Water

Summary:
Cardiolipin (CL) is an important component of the inner mitochondrial membrane where it constitutes about 20% of the total lipid composition. It is essential for the optimal function of numerous enzymes that are involved in mitochondrial energy metabolism. (Wikipedia) Cardiolipin biosynthesis occurs mainly in the mitochondria, but there also exists an alternative synthesis route for CDP-diacylglycerol that takes place in the endoplasmic reticulum. This second route may supplement this pathway. All membrane-localized enzymes are coloured dark green in the image. First, dihydroxyacetone phosphate (or glycerone phosphate) from glycolysis is used by the cytosolic enzyme glycerol-3-phosphate dehydrogenase [NAD(+)] to synthesize sn-glycerol 3-phosphate. Second, the mitochondrial outer membrane enzyme glycerol-3-phosphate acyltransferase esterifies an acyl-group to the sn-1 position of sn-glycerol 3-phosphate to form 1-acyl-sn-glycerol 3-phosphate (lysophosphatidic acid or LPA). Third, the enzyme 1-acyl-sn-glycerol-3-phosphate acyltransferase converts LPA into phosphatidic acid (PA or 1,2-diacyl-sn-glycerol 3-phosphate) by esterifying an acyl-group to the sn-2 position of the glycerol backbone. PA is then transferred to the inner mitochondrial membrane to continue cardiolipin synthesis. Fourth, magnesium-dependent phosphatidate cytidylyltransferase catalyzes the conversion of PA into CDP-diacylglycerol. Fifth, CDP-diacylglycerol--glycerol-3-phosphate 3-phosphatidyltransferase synthesizes phosphatidylglycerophosphate (PGP). Sixth, phosphatidylglycerophosphatase and protein-tyrosine phosphatase dephosphorylates PGP to form phosphatidylglycerol (PG). Last, cardiolipin synthase catalyzes the synthesis of cardiolipin by transferring a phosphatidyl group from a second CDP-diacylglycerol to PG. It requires a divalent metal cation cofactor. Newly synthesized cardiolipins undergo remodeling, a process carried out by the enzyme tafazzin. A mutated tafazzin gene disrupts this post-synthetic remodeling and causes Barth syndrome (BTHS), an X-linked human disease (PMID: 16973164). BTHS patients seem to lack acyl specificity and consequently, many potential cardiolipin species can exist (PMID: 16226238).

References:
PMID 16678169, PMID 21173190, PMID 22409430, PMID 18238778, PMID 16460752, PMID 24549054, PMID 7772607, PMID 14702039, PMID 17974005